SRR9205920.asm1 (Gibbons-Lab/2021_microbiome_course_data): Fatty acid activation
Organism: an organism or community that the file does not name
7 reactions and 7 genes.
The model file names no subsystems; reactions are grouped by the subsystem or pathway that their identifiers have in BiGG, VMH, KEGG or MetaCyc, so a group may be only a fragment of its pathway.

1. Fatty acid  CoA ligase  hexadecanoate, EC 6.2.1.3
   ATP + Coenzyme A + Hexadecanoate (n-C16:0) -> AMP + Palmitoyl-CoA (n-C16:0CoA) + Diphosphate  (cytosol)
   Genes: k141_172_77 or k141_227_84 or k141_251_94 or k141_262_52 or k141_33_10 or k141_71_62
   Rhea 30751, 30752; KEGG R01280; MetaNetX MNXR99153

2. Fatty acid  CoA ligase  hexadecenoate
   ATP + Coenzyme A + Hexadecenoate (n-C16:1) -> AMP + Hexadecenoyl-CoA (n-C16:1CoA) + Diphosphate  (cytosol)
   Genes: k141_227_84 or k141_251_94 or k141_262_52 or k141_33_10 or k141_71_62
   MetaNetX MNXR99156

3. Fatty acid  CoA ligase  octadecanoate, EC 6.2.1.3
   ATP + Coenzyme A + Octadecanoate (n-C18:0) -> AMP + Diphosphate + Stearoyl-CoA (n-C18:0CoA)  (cytosol)
   Genes: k141_227_84 or k141_251_94 or k141_262_52 or k141_33_10 or k141_71_62
   Rhea 33615, 33616; MetaNetX MNXR99164

4. Fatty acid  CoA ligase  octadecenoate
   ATP + Coenzyme A + Octadecenoate (n-C18:1) -> AMP + Octadecenoyl-CoA (n-C18:1CoA) + Diphosphate  (cytosol)
   Genes: k141_172_77 or k141_227_84 or k141_251_94 or k141_262_52 or k141_33_10 or k141_71_62
   MetaNetX MNXR99168

5. Fatty-acid--CoA ligase
   ATP + Coenzyme A + Vaccenic acid -> AMP + Diphosphate + Vaccenyl coenzyme A  (cytosol)
   Genes: k141_227_84 or k141_251_94 or k141_33_10
   MetaNetX MNXR99170

6. Linoleic acid:CoA ligase (AMP-forming), EC 6.2.1.3
   ATP + Coenzyme A + Linoleic acid (all cis C18:2) n-6 -> AMP + Linoleic coenzyme A + Diphosphate  (cytosol)
   Genes: k141_227_84 or k141_251_94 or k141_262_52 or k141_33_10 or k141_71_62
   Rhea 33651, 33652; MetaNetX MNXR99175

7. Fatty-acid--CoA ligase (octanoate), EC 6.2.1.3
   ATP + Coenzyme A + Octanoate (n-C8:0) -> AMP + Octanoyl-CoA (n-C8:0CoA) + Diphosphate  (cytosol)
   Genes: k141_115_35 or k141_172_77 or k141_227_84 or k141_251_94 or k141_262_52 or k141_33_10 or k141_71_62
   Rhea 33631, 33632; MetaNetX MNXR99205

Genes: k141_172_77, k141_227_84, k141_251_94, k141_262_52, k141_33_10, k141_71_62, k141_115_35